One subsystem of NP_bin_2_pep (JianfengLiu1/Biohydrogen_GEMs_iMeta), a genome-scale metabolic model of an organism or community that the file does not name: 20 reactions and 14 genes.
The model file names no subsystems; reactions are grouped by the subsystem or pathway that their identifiers have in BiGG, VMH, KEGG or MetaCyc, so a group may be only a fragment of its pathway.

- D-Glycerate 2-phosphate ⇌ H2O + Phosphoenolpyruvate in the cytosol. Enolase (EC 4.2.1.11), no gene assigned. Rhea 10164, 10165; KEGG R00658; MetaNetX MNXR97932.
- ADP + H+ + Phosphoenolpyruvate → ATP + Pyruvate in the cytosol. Pyruvate kinase (EC 2.7.1.40), encoded by NP_bin_2_GM000784. Rhea 18157, 18158; KEGG R00200; MetaNetX MNXR103371.
- CoA + 2 Oxidized ferredoxin + Pyruvate → Acetyl-CoA + CO2 + 2 Reduced ferredoxin + H+ in the cytosol. Pyruvate-ferredoxin oxidoreductase (EC 1.2.7.1, 1.2.7.11), encoded by NP_bin_2_GM000599. KEGG R01196; MetaNetX MNXR103066.
- Beta D glucose 6 phosphate ⇌ D-Fructose 6-phosphate in the cytosol. Glucose 6 phosphate isomerase (EC 5.3.1.9), encoded by NP_bin_2_GM000189. KEGG R03321; MetaNetX MNXR99910.
- ATP + D-Fructose 6-phosphate → ADP + D-Fructose 1,6-bisphosphate + H+ in the cytosol. Phosphofructokinase (EC 2.7.1.11), encoded by NP_bin_2_GM000777. Rhea 16109, 16110; MetaNetX MNXR102507.
- D-Fructose 1,6-bisphosphate ⇌ Dihydroxyacetone phosphate + Glyceraldehyde 3-phosphate in the cytosol. Fructose-bisphosphate aldolase (EC 4.1.2.13), encoded by NP_bin_2_GM000464. Rhea 14729, 14730; KEGG R01068; MetaNetX MNXR99459.
- Dihydroxyacetone phosphate ⇌ Glyceraldehyde 3-phosphate in the cytosol. Triose-phosphate isomerase (EC 5.3.1.1), encoded by NP_bin_2_GM000139 or NP_bin_2_GM000220. Rhea 18585, 18586; KEGG R01015; MetaNetX MNXR104918.
- Glyceraldehyde 3-phosphate + NAD+ + Phosphate ⇌ 3-Phospho-D-glyceroyl phosphate + H+ + NADH in the cytosol. Glyceraldehyde-3-phosphate dehydrogenase (EC 1.2.1.12, 1.2.1.59), encoded by NP_bin_2_GM001067. Rhea 10300, 10301; KEGG R01061; MetaNetX MNXR100040.
- 3-Phospho-D-glycerate + ATP ⇌ 3-Phospho-D-glyceroyl phosphate + ADP in the cytosol. Phosphoglycerate kinase (EC 2.7.2.3), encoded by NP_bin_2_GM000139. Rhea 14801, 14802; KEGG R01512; MetaNetX MNXR102538.
- D-Fructose 1,6-bisphosphate + H+ + Phosphate → D-Fructose 6-phosphate + Diphosphate in the cytosol. Phosphofructokinase (ppi-dependent (EC 2.7.1.90), encoded by NP_bin_2_GM000848. Rhea 13613, 13614; MetaNetX MNXR102512.
- D-Glucose 6-phosphate ⇌ D-Fructose 6-phosphate in the cytosol. Glucose-6-phosphate isomerase (EC 5.3.1.9), encoded by NP_bin_2_GM000189. MetaNetX MNXR102535.
- Alpha-D-glucose 6 phosphate ⇌ D-Fructose 6-phosphate in the cytosol. Glucose-6-phosphateisomerase,glycosome, encoded by NP_bin_2_GM000189.
- D-Glucose (glc__bD_c) ⇌ D-Glucose (glc__D_c) in the cytosol. Aldose 1-epimerase (glucose), encoded by NP_bin_2_GM000526. MetaNetX MNXR138465.
- ATP + D-Glucose → ADP + D-Glucose 6-phosphate + H+ in the cytosol. Hexokinase (D-glucose:ATP) (EC 2.7.1.1, 2.7.1.2), encoded by NP_bin_2_GM000531. Rhea 17825, 17826; KEGG R00299; MetaNetX MNXR100612.
- Dihydrolipolprotein H2S2X + NAD+ → H+ + Lipoylprotein S2X + NADH in the cytosol. Glycine-cleavage complex (EC 1.8.1.4), no gene assigned. KEGG R03815; MetaNetX MNXR100069.
- ATP + Alpha D-glucose → ADP + Alpha-D-glucose 6 phosphate + H+ in the cytosol. Glucokinase/hexokinase (glc-A), encoded by NP_bin_2_GM000531.
- D-Glucose 1-phosphate ⇌ Alpha-D-glucose 6 phosphate in the cytosol. Phosphoglucomutase (EC 5.4.2.2, 5.4.2.5), encoded by NP_bin_2_GM000501. Rhea 23536, 23537; KEGG R00959; MetaNetX MNXR102528.
- D-Glycerate 2-phosphate ⇌ 3-Phospho-D-glycerate in the cytosol. Phosphoglycerate mutase (EC 5.4.2.1, 5.4.2.11, 5.4.2.12), encoded by NP_bin_2_GM000448. Rhea 15901, 15902; KEGG R01518; MetaNetX MNXR102547.
- Glycogen C6H10O5 → Branching glycogen in the cytosol. 1,4-alpha-glucan branching enzyme (glycogen -> bglycogen) (EC 2.4.1.18), encoded by NP_bin_2_GM001371. MetaNetX MNXR100155.
- Branching glycogen → Glycogen C6H10O5 in the cytosol. Glycogen debranching enzyme (bglycogen -> glycogen) (EC 2.4.1.18), no gene assigned. MetaNetX MNXR100155.

Subsystem: Glycolysis / Gluconeogenesis